One subsystem of 46228.0 (lanl/friendlyNets), a genome-scale metabolic model of [Ruminococcus] lactaris: 7 reactions and 8 genes.
The model file names no subsystems; reactions are grouped by the subsystem or pathway that their identifiers have in BiGG, VMH, KEGG or MetaCyc, so a group may be only a fragment of its pathway.

1. ATP:D-ribose 5-phosphotransferase, EC 2.7.1.15
   D-Ribose + ATP => ADP + H+ + ribose-5-phosphate  (cytosol)
   Genes: WP_270187341.1

2. D-ribose-5-phosphate aldose-ketose-isomerase, EC 5.3.1.6
   ribose-5-phosphate <=> D-Ribulose5-phosphate  (cytosol)
   Genes: WP_005611713.1

3. D-Ribulose-5-phosphate 3-epimerase, EC 5.1.3.1
   D-Ribulose5-phosphate <=> D-Xylulose5-phosphate  (cytosol)
   Genes: WP_005610673.1

4. Sedoheptulose-7-phosphate:D-glyceraldehyde-3-phosphate glycolaldehyde transferase, EC 2.2.1.1
   Glyceraldehyde3-phosphate + Sedoheptulose7-phosphate <=> ribose-5-phosphate + D-Xylulose5-phosphate  (cytosol)
   Genes: WP_023921360.1 or WP_023921359.1

5. ATP:D-ribose-5-phosphate diphosphotransferase, EC 2.7.6.1
   ATP + ribose-5-phosphate <=> AMP + H+ + PRPP  (cytosol)
   Genes: WP_005609010.1 or WP_118279315.1

6. sedoheptulose-7-phosphate:D-glyceraldehyde-3-phosphate glyceronetransferase, EC 2.2.1.2
   Sedoheptulose7-phosphate + Glyceraldehyde3-phosphate <=> D-fructose-6-phosphate + D-Erythrose4-phosphate  (cytosol)
   Genes: WP_023921357.1

7. Deoxyribokinase, EC 2.7.1.15
   deoxyribose-5-phosphate + ADP + H+ <=> Thyminose + ATP  (cytosol)
   Genes: WP_270187341.1

Genes: WP_005611713.1, WP_270187341.1, WP_005610673.1, WP_023921357.1, WP_005609010.1, WP_118279315.1, WP_023921360.1, WP_023921359.1

Subsystem: Pentose phosphate pathway